A KEGG organism pathway
Organism: Rhodococcus sp. WAY2 (Prokaryotes > Bacteria > Actinomycetota > Rhodococcus)
Derived from the reference map by orthology, which does not show that the pathway is active here.
Only part of this genome's gene assignments is listed here.

[Reaction sequence 1 (genes listed for only part of it)]
Step 1: Sulfate <=> Adenylyl sulfate. ATP + Sulfate <=> Diphosphate + Adenylyl sulfate (R00529, EC 2.7.7.4). Catalysed by bifunctional enzyme CysN/CysC: cysN (GFS60_02264), cysN (GFS60_02481); sulfate adenylyltransferase subunit 1: cysN (GFS60_02486); sulfate adenylyltransferase subunit 2: cysD (GFS60_02263), cysD (GFS60_02482), cysD (GFS60_02487).
Step 2: Adenylyl sulfate => 3'-Phosphoadenylyl sulfate. ATP + Adenylyl sulfate <=> ADP + 3'-Phosphoadenylyl sulfate (R00509, EC 2.7.1.25). Catalysed by bifunctional enzyme CysN/CysC: cysN.
Step 3: 3'-Phosphoadenylyl sulfate => Sulfite. Thioredoxin + 3'-Phosphoadenylyl sulfate <=> Thioredoxin disulfide + Sulfite + Adenosine 3',5'-bisphosphate (R02021, EC 1.8.4.8). Catalysed by phosphoadenosine phosphosulfate reductase: GFS60_06458, GFS60_07198.
Step 4: Sulfite <=> Hydrogen sulfide. Reaction R00858 or R00859.

[Further reactions]
* 3-(Methylthio)propanoyl-CoA => 3-(Methylthio)acryloyl-CoA. 3-(Methylthio)propanoyl-CoA + Acceptor <=> 3-(Methylthio)acryloyl-CoA + Reduced acceptor (R11130, EC 1.3.99.41). Catalysed by 3-(methylsulfanyl)propanoyl-CoA dehydrogenase: acd (GFS60_04989).
* O-Acetyl-L-serine + Hydrogen sulfide => L-Cysteine. O-Acetyl-L-serine + Hydrogen sulfide <=> L-Cysteine + Acetate (R00897, EC 2.5.1.47). Catalysed by cysteine synthase: cysK (GFS60_01715).
* O-Succinyl-L-homoserine + Hydrogen sulfide => Succinate + L-Homocysteine. O-Succinyl-L-homoserine + Hydrogen sulfide <=> L-Homocysteine + Succinate (R01288, EC 2.5.1.48, 2.5.1.-). Catalysed by cystathionine gamma-synthase: cth (GFS60_05029); O-succinylhomoserine sulfhydrylase: metZ (GFS60_01519).
* L-Homoserine => O-Succinyl-L-homoserine. Succinyl-CoA + L-Homoserine <=> CoA + O-Succinyl-L-homoserine (R01777, EC 2.3.1.46). Catalysed by homoserine O-acetyltransferase/O-succinyltransferase: metX (GFS60_05443).
* Methanesulfonic acid => Sulfite. Methanesulfonic acid + NADH + H+ + Oxygen <=> Formaldehyde + NAD+ + Sulfite + H2O (R09513, EC 1.14.13.111). Catalysed by toluene monooxygenase system ferredoxin subunit: tmoC (GFS60_06224).

[Other genes on the map]
* cysT (GFS60_02476): sulfate/thiosulfate transport system permease protein [K02046]
* cysP (GFS60_02475): sulfate/thiosulfate transport system substrate-binding protein [K23163]

This pathway is Sulfur metabolism - Rhodococcus sp. WAY2.
KEGG pathway rhwy00920
Class: Metabolism > Energy metabolism

[Modules complete in this genome]
* Assimilatory sulfate reduction, sulfate => H2S (M00176)
